P2_C4 (Mvgnu/glyclact): Inorganic Ion Transport and Metabolism
Organism: an organism or community that the file does not name
100 reactions and 96 genes.
The model file names no subsystems; reactions are grouped by the subsystem or pathway that their identifiers have in BiGG, VMH, KEGG or MetaCyc, so a group may be only a fragment of its pathway.

reaction | equation | compartment | EC | gene rule | PMID
Arsenate reductase | Arsenate + 2 Reduced glutathione + 2 H+ -> Arsenite + Oxidized glutathione + H2O | cytosol | 1.20.4.1 | FAMNLECB_00215 or FAMNLECB_03682 | -
Calcium (Ca+2) transport out via proton antiport (periplasm) | Calcium [cytosol] + H+ [periplasm] -> Calcium [periplasm] + H+ [cytosol] | several | - | FAMNLECB_02431 | -
Calcium / sodium antiporter (1:1) | Calcium [cytosol] + Sodium [periplasm] <-> Calcium [periplasm] + Sodium [cytosol] | several | - | FAMNLECB_04008 | -
Cuprous Oxidase (Cu+1) | 4 Cu+ + 4 H+ + O2 -> 4 Copper + 2 H2O | periplasm | 1.16.3 | FAMNLECB_01912 | -
Copper transport in via permease (no H+) | Copper [periplasm] -> Copper [cytosol] | several | - | FAMNLECB_02080 | -
Copper (Cu+2) ABC transporter (periplasm) | ATP [cytosol] + Copper [cytosol] + H2O [cytosol] -> ADP [cytosol] + Copper [periplasm] + H+ [cytosol] + Phosphate [cytosol] | several | 3.6.3.4 | FAMNLECB_03473 | -
Cyanide sulfurtransferase (periplasmic) | Hydrogen cyanide + Thiosulfate -> H+ + Sulfite + Thiocyanate | periplasm | 2.8.1.1 | FAMNLECB_00972 | -
23dhbsz3  Fe III import | 2-3-dihydroxybenzoylserine trimer-Fe-III [extracellular space] + H+ [periplasm] -> 2-3-dihydroxybenzoylserine trimer-Fe-III [periplasm] + H+ [cytosol] | several | - | (FAMNLECB_02115 and FAMNLECB_02116 and FAMNLECB_03739) or (FAMNLECB_00469 and FAMNLECB_02115 and FAMNLECB_02116 and FAMNLECB_03739) or (FAMNLECB_02115 and FAMNLECB_02116 and FAMNLECB_02989 and FAMNLECB_03739) | -
23dhbsz3 Fe III transport via ABC system periplasm | ATP [cytosol] + 2-3-dihydroxybenzoylserine trimer-Fe-III [periplasm] + H2O [cytosol] -> ADP [cytosol] + 2-3-dihydroxybenzoylserine trimer-Fe-III [cytosol] + H+ [cytosol] + Phosphate [cytosol] | several | - | FAMNLECB_00461 and FAMNLECB_00463 and FAMNLECB_00464 and FAMNLECB_00465 | -
Fe(III)-(2,3-dihydroxybenzoylserine)3 reductase via NADPH | 2 2-3-dihydroxybenzoylserine trimer-Fe-III + Nicotinamide adenine dinucleotide phosphate - reduced -> 2 2-3-dihydroxybenzoylserine trimer + 2 Fe2+ + 3 H+ + Nicotinamide adenine dinucleotide phosphate | cytosol | - | FAMNLECB_02026 | -
23DHBS polymer hydrolase | 2-3-dihydroxybenzoylserine trimer + H2O -> 2-3-dihydroxybenzoylserine dimer + 2,3-dihydroxybenzoylserine + H+ | cytosol | - | FAMNLECB_00468 | -
23DHBS polymer hydrolase | 2-3-dihydroxybenzoylserine dimer + H2O -> 2 2,3-dihydroxybenzoylserine + H+ | cytosol | - | FAMNLECB_00468 | -
Iron (Fe+2) transport out via proton antiport (periplasm) | Fe2+ [cytosol] + H+ [periplasm] -> Fe2+ [periplasm] + H+ [cytosol] | several | - | FAMNLECB_04386 | -
Iron (II) transport via ABC system (periplasm) | ATP [cytosol] + Fe2+ [periplasm] + H2O [cytosol] -> ADP [cytosol] + Fe2+ [cytosol] + H+ [cytosol] + Phosphate [cytosol] | several | - | FAMNLECB_03422 or FAMNLECB_03575 or FAMNLECB_03626 | -
Iron (II) transport in via proton symport (periplasm) | Fe2+ [periplasm] + H+ [periplasm] -> Fe2+ [cytosol] + H+ [cytosol] | several | - | FAMNLECB_02808 | -
Iron (+2) transport in via permease (no H+) | Fe2+ [periplasm] -> Fe2+ [cytosol] | several | - | FAMNLECB_02080 | -
Ferroxidase | 4 Fe2+ + 4 H+ + O2 -> 4 Iron (Fe3+) + 2 H2O | periplasm | 1.16.3.1 | FAMNLECB_01912 or FAMNLECB_04613 | -
Iron (III) transport via ABC system (periplasm to cytoplasm) | ATP [cytosol] + Iron (Fe3+) [periplasm] + H2O [cytosol] -> ADP [cytosol] + Iron (Fe3+) [cytosol] + H+ [cytosol] + Phosphate [cytosol] | several | 3.6.3.30 | FAMNLECB_02235 or FAMNLECB_02236 | -
Fe3dhbzs3 Fe III reduction and offloading | Flavin adenine dinucleotide reduced + 2 2-3-dihydroxybenzoylserine trimer-Fe-III -> 2 2-3-dihydroxybenzoylserine trimer + Flavin adenine dinucleotide oxidized + 2 Fe2+ + 4 H+ | cytosol | - | FAMNLECB_00468 | -
Fe3dhbzs3 Fe III reduction and offloading | 2 2-3-dihydroxybenzoylserine trimer-Fe-III + Reduced FMN -> 2 2-3-dihydroxybenzoylserine trimer + 2 Fe2+ + FMN C17H19N4O9P + 4 H+ | cytosol | - | FAMNLECB_00468 | -
Fe3dhbzs3 Fe III reduction and offloading | 2 2-3-dihydroxybenzoylserine trimer-Fe-III + Reduced riboflavin -> 2 2-3-dihydroxybenzoylserine trimer + 2 Fe2+ + 4 H+ + Riboflavin C17H20N4O6 | cytosol | - | FAMNLECB_00468 | -
FMNH2-dependent monooxygenase | Reduced FMN + Isethionic acid + O2 -> FMN C17H19N4O9P + Glycolaldehyde + H2O + H+ + Sulfite | cytosol | 1.14.14.5 | FAMNLECB_00105 or FAMNLECB_01492 | -
FMNH2-dependent monooxygenase (methanesulfonate) | Reduced FMN + Methanesulfonate + O2 -> Formaldehyde + FMN C17H19N4O9P + H2O + H+ + Sulfite | cytosol | 1.14.14.34, 1.14.14.5 | FAMNLECB_00105 | -
FMNH2-dependent monooxygenase (ethanesulfonate) | Ethanesulfonate + Reduced FMN + O2 -> Acetaldehyde + FMN C17H19N4O9P + H2O + H+ + Sulfite | cytosol | - | FAMNLECB_00105 | -
FMNH2-dependent monooxygenase (butanesulfonate) | Butanesulfonate + Reduced FMN + O2 -> Butanal + FMN C17H19N4O9P + H2O + H+ + Sulfite | cytosol | 1.14.14.5 | FAMNLECB_00105 | -
FMNH2-dependent monooxygenase (sulfoacetate) | Reduced FMN + O2 + Sulfoacetate -> FMN C17H19N4O9P + Glyoxylate + H2O + H+ + Sulfite | cytosol | - | FAMNLECB_00105 | -
Ferric-dicitrate reductase via nadph | 2 Fe(III)dicitrate + Nicotinamide adenine dinucleotide phosphate - reduced -> 4 Citrate + 2 Fe2+ + H+ + Nicotinamide adenine dinucleotide phosphate | cytosol | - | FAMNLECB_02026 | -
Iron transport from ferric-dicitrate via ABC system (periplasm) | ATP [cytosol] + Fe(III)dicitrate [periplasm] + H2O [cytosol] -> ADP [cytosol] + 2 Citrate [cytosol] + Iron (Fe3+) [cytosol] + H+ [cytosol] + Phosphate [cytosol] | several | - | FAMNLECB_01460 or FAMNLECB_02093 or FAMNLECB_03331 | -
Ferric 2,3-dihydroxybenzoylserine transport via ABC system (periplasm) | ATP [cytosol] + Ferric 2,3-dihydroxybenzoylserine [periplasm] + H2O [cytosol] -> ADP [cytosol] + Ferric 2,3-dihydroxybenzoylserine [cytosol] + H+ [cytosol] + Phosphate [cytosol] | several | - | FAMNLECB_00461 and FAMNLECB_00463 and FAMNLECB_00464 and FAMNLECB_00465 | -
Release of Fe(III) from ferric 2,3-dihydroxybenzoylserine | Ferric 2,3-dihydroxybenzoylserine -> 2,3-dihydroxybenzoylserine + Iron (Fe3+) | cytosol | - | - | -
Fe-enterobactin transport via ABC system (periplasm) | ATP [cytosol] + Fe-enterobactin [periplasm] + H2O [cytosol] -> ADP [cytosol] + Fe-enterobactin [cytosol] + H+ [cytosol] + Phosphate [cytosol] | several | 3.6.3.34 | FAMNLECB_00461 and FAMNLECB_00463 and FAMNLECB_00464 and FAMNLECB_00465 | -
Enterochelin Esterase (Fe containing) | Fe-enterobactin + 3 H2O -> 3 2,3-dihydroxybenzoylserine + Iron (Fe3+) + 2 H+ | cytosol | - | FAMNLECB_00468 | -
Enterochelin Esterase (Fe containing) | Fe-enterobactin + H2O + H+ -> 2-3-dihydroxybenzoylserine trimer-Fe-III | cytosol | - | FAMNLECB_00468 | -
Fe-enterobactin reduction (Fe(III)-unloading) | Flavin adenine dinucleotide reduced + 2 Fe-enterobactin -> 2 Enterochelin + Flavin adenine dinucleotide oxidized + 2 Fe2+ + 2 H+ | cytosol | - | FAMNLECB_00468 | -
Enterochelin Esterase | Enterochelin + 3 H2O -> 3 2,3-dihydroxybenzoylserine + 2 H+ | cytosol | 3.1.1 | FAMNLECB_00468 | -
Enterobactin hydrolase | Enterochelin + H2O -> 2-3-dihydroxybenzoylserine trimer | cytosol | - | FAMNLECB_00468 | -
Fe-enterobactin reduction (Fe(III)-unloading) | 2 Fe-enterobactin + Reduced FMN -> 2 Enterochelin + 2 Fe2+ + FMN C17H19N4O9P + 2 H+ | cytosol | - | FAMNLECB_00468 | -
Fe-enterobactin reduction (Fe(III)-unloading) | 2 Fe-enterobactin + Reduced riboflavin -> 2 Enterochelin + 2 Fe2+ + 2 H+ + Riboflavin C17H20N4O6 | cytosol | - | FAMNLECB_00468 | -
Fe-enterobactin reduction via nadph | 2 Fe-enterobactin + Nicotinamide adenine dinucleotide phosphate - reduced -> 2 Enterochelin + 2 Fe2+ + H+ + Nicotinamide adenine dinucleotide phosphate | cytosol | - | FAMNLECB_02026 | -
Enterochelin transport (secretion periplasm) | Enterochelin [periplasm] + H+ [periplasm] -> Enterochelin [extracellular space] + H+ [cytosol] | several | - | FAMNLECB_02084 | -
Ferroxamine transport via ABC system (periplasm) | ATP [cytosol] + Generic ferrioxamine-Fe-III [periplasm] + H2O [cytosol] -> ADP [cytosol] + Generic ferrioxamine-Fe-III [cytosol] + H+ [cytosol] + Phosphate [cytosol] | several | - | FAMNLECB_01460 or FAMNLECB_03331 or (FAMNLECB_01932 and FAMNLECB_01933 and FAMNLECB_01934) | -
Ferroxamine reductase | Flavin adenine dinucleotide reduced + 2 Generic ferrioxamine-Fe-III -> Flavin adenine dinucleotide oxidized + 2 Fe2+ + 2 Ferroxamine minus Fe(3) + 2 H+ | cytosol | - | FAMNLECB_01749 or FAMNLECB_04435 | -
Ferroxamine (minus Fe3) secretion (to periplasm) | Ferroxamine minus Fe(3) [cytosol] + H+ [periplasm] -> Ferroxamine minus Fe(3) [periplasm] + H+ [cytosol] | several | - | - | -
Ferroxamine (minus Fe3) secretion (to extracellular) | Ferroxamine minus Fe(3) [periplasm] + H+ [periplasm] -> Ferroxamine minus Fe(3) [extracellular space] + H+ [cytosol] | several | - | - | -
Ferroxamine reductase | 2 Generic ferrioxamine-Fe-III + Reduced FMN -> 2 Fe2+ + 2 Ferroxamine minus Fe(3) + FMN C17H19N4O9P + 2 H+ | cytosol | - | FAMNLECB_01749 or FAMNLECB_04435 | -
Ferroxamine reductase | 2 Generic ferrioxamine-Fe-III + Reduced riboflavin -> 2 Fe2+ + 2 Ferroxamine minus Fe(3) + 2 H+ + Riboflavin C17H20N4O6 | cytosol | - | FAMNLECB_01749 or FAMNLECB_04435 | -
Hydrogen sulfide oxidation | Hydrogen sulfide + 2 O2 -> 2 H+ + Sulfate | cytosol | - | none (spontaneous) | -
Mercury (Hg+2) ABC transporter (periplasm) | ATP [cytosol] + H2O [cytosol] + Mercury charged 2 [cytosol] -> ADP [cytosol] + H+ [cytosol] + Mercury charged 2 [periplasm] + Phosphate [cytosol] | several | - | FAMNLECB_03473 | -
Mercury (Hg+2) transport out via proton antiport (periplasm) | H+ [periplasm] + Mercury charged 2 [cytosol] -> H+ [cytosol] + Mercury charged 2 [periplasm] | several | - | FAMNLECB_04386 | -
Magnesium (+2) transport in via diffusion | Magnesium [periplasm] -> Magnesium [cytosol] | several | - | FAMNLECB_02949 or FAMNLECB_04459 | -
Magnesium (Mg+2) ABC transporter (ubtake, periplasm) | ATP [cytosol] + H2O [cytosol] + Magnesium [periplasm] -> ADP [cytosol] + H+ [cytosol] + Magnesium [cytosol] + Phosphate [cytosol] | several | 3.6.3.2 | FAMNLECB_00029 or FAMNLECB_01634 | -
Molybdate transport via ABC system (periplasm) | ATP [cytosol] + H2O [cytosol] + Molybdate [periplasm] -> ADP [cytosol] + H+ [cytosol] + Molybdate [cytosol] + Phosphate [cytosol] | several | 3.6.3.29 | FAMNLECB_00973 or FAMNLECB_02235 or (FAMNLECB_00311 and FAMNLECB_00312) or (FAMNLECB_00310 and FAMNLECB_00311 and FAMNLECB_00312) or (FAMNLECB_03710 and FAMNLECB_03711 and FAMNLECB_03712 and FAMNLECB_03713) or (FAMNLECB_03711 and FAMNLECB_03712 and FAMNLECB_03713 and FAMNLECB_04388) | -
Nitrious oxide transport (diffusion) | Nitrous oxide [periplasm] <-> Nitrous oxide [cytosol] | several | - | none (spontaneous) | -
Sodium proton antiporter (H:NA is 1.5) (periplasm) | 3 H+ [periplasm] + 2 Sodium [cytosol] -> 3 H+ [cytosol] + 2 Sodium [periplasm] | several | - | FAMNLECB_02507 | -
Sodium proton antiporter (H:NA is 2) (periplasm) | 2 H+ [periplasm] + Sodium [cytosol] -> 2 H+ [cytosol] + Sodium [periplasm] | several | - | FAMNLECB_01810 | -
Sodium transport out via proton antiport (cytoplasm to periplasm) | H+ [periplasm] + Sodium [cytosol] -> H+ [cytosol] + Sodium [periplasm] | several | - | FAMNLECB_00220 or FAMNLECB_02431 or FAMNLECB_02967 | -
Ammonia reversible transport (periplasm) | Ammonium [periplasm] <-> Ammonium [cytosol] | several | - | FAMNLECB_00665 (can also be spontaneous) | -
NO transport (diffusion) | Nitric oxide [periplasm] <-> Nitric oxide [cytosol] | several | - | none (spontaneous) | -
O2 transport via diffusion (periplasm) | O2 [periplasm] <-> O2 [cytosol] | several | - | none (spontaneous) | -
Phosphate reversible transport via symport (periplasm) | H+ [periplasm] + Phosphate [periplasm] -> H+ [cytosol] + Phosphate [cytosol] | several | - | FAMNLECB_03521 | -
Phosphate export via facillated diffusion (periplasm) | Phosphate [cytosol] -> Phosphate [periplasm] | several | - | FAMNLECB_04319 | -
Phosphate transport via ABC system (uptake, periplasm) | ATP [cytosol] + H2O [cytosol] + Phosphate [periplasm] -> ADP [cytosol] + H+ [cytosol] + 2 Phosphate [cytosol] | several | 3.6.3.27 | FAMNLECB_03141 and FAMNLECB_03142 and FAMNLECB_03143 and FAMNLECB_03144 | -
Salmochelin S4 Fe III transport via ABC system periplasm | ATP [cytosol] + H2O [cytosol] + Salmochelin-S4-Fe-III [periplasm] -> ADP [cytosol] + H+ [cytosol] + Phosphate [cytosol] + Salmochelin-S4-Fe-III [cytosol] | several | - | FAMNLECB_00461 and FAMNLECB_00463 and FAMNLECB_00464 and FAMNLECB_00465 | -
Salmochelin S4 Fe III reduction Fe III unloading | Reduced FMN + 2 Salmochelin-S4-Fe-III -> 2 Fe2+ + FMN C17H19N4O9P + 4 H+ + 2 Salmochelin-S4 | cytosol | - | - | -
Salmochelin S4 transport secretion periplasm | H+ [periplasm] + Salmochelin-S4 [periplasm] -> H+ [cytosol] + Salmochelin-S4 [extracellular space] | several | - | - | -
Salmochelin S4 Fe III binding spontaneous | Iron (Fe3+) + Salmochelin-S4 -> Salmochelin-S4-Fe-III | extracellular space | - | none (spontaneous) | -
Selenite transport via diffusion, cytosol | Selenite [extracellular space] <-> Selenite [cytosol] | several | - | - | -
Selenatenate transport via ABC system (periplasm) | ATP [cytosol] + H2O [cytosol] + Selenate [periplasm] -> ADP [cytosol] + H+ [cytosol] + Phosphate [cytosol] + Selenate [cytosol] | several | - | FAMNLECB_01198 or FAMNLECB_01199 or (FAMNLECB_03710 and FAMNLECB_03711 and FAMNLECB_03712 and FAMNLECB_03713) or (FAMNLECB_03711 and FAMNLECB_03712 and FAMNLECB_03713 and FAMNLECB_04388) | -
Selenate reductase | Menaquinol 8 + Selenate -> H2O + Menaquinone 8 + Selenite | cytosol | - | (FAMNLECB_00141 and FAMNLECB_01206) or (FAMNLECB_01206 and FAMNLECB_01208) or (FAMNLECB_00141 and FAMNLECB_01206 and FAMNLECB_01208) | -
Selenate transport via proton symport (periplasm) | 2 H+ [periplasm] + Selenate [periplasm] -> 2 H+ [cytosol] + Selenate [cytosol] | several | - | FAMNLECB_03710 and FAMNLECB_03711 and FAMNLECB_03712 and FAMNLECB_03713 | -
Selenite ABC transporter (periplasm) | ATP [cytosol] + H2O [cytosol] + Selenite [periplasm] -> ADP [cytosol] + H+ [cytosol] + Phosphate [cytosol] + Selenite [cytosol] | several | - | (FAMNLECB_03710 and FAMNLECB_03711 and FAMNLECB_03712 and FAMNLECB_03713) or (FAMNLECB_03711 and FAMNLECB_03712 and FAMNLECB_03713 and FAMNLECB_04388) | -
Selenite transport via proton symport (periplasm) | H+ [periplasm] + Selenite [periplasm] -> H+ [cytosol] + Selenite [cytosol] | several | - | FAMNLECB_03710 and FAMNLECB_03711 and FAMNLECB_03712 and FAMNLECB_03713 | -
Sulfate transport in via proton symport (periplasm to cytoplasm) | H+ [periplasm] + Sulfate [periplasm] -> H+ [cytosol] + Sulfate [cytosol] | several | - | FAMNLECB_02441 or FAMNLECB_03720 | -
Sulfate transport via ABC system (periplasm) | ATP [cytosol] + H2O [cytosol] + Sulfate [periplasm] -> ADP [cytosol] + H+ [cytosol] + Phosphate [cytosol] + Sulfate [cytosol] | several | 3.6.3.25 | FAMNLECB_00973 or FAMNLECB_01199 or FAMNLECB_02235 or (FAMNLECB_00311 and FAMNLECB_00312) or (FAMNLECB_00310 and FAMNLECB_00311 and FAMNLECB_00312) or (FAMNLECB_03710 and FAMNLECB_03711 and FAMNLECB_03712 and FAMNLECB_03713) or (FAMNLECB_03711 and FAMNLECB_03712 and FAMNLECB_03713 and FAMNLECB_04388) | -
Thiosulfate transport via ABC system (periplasm) | ATP [cytosol] + H2O [cytosol] + Thiosulfate [periplasm] -> ADP [cytosol] + H+ [cytosol] + Phosphate [cytosol] + Thiosulfate [cytosol] | several | 3.6.3.25 | FAMNLECB_00973 or FAMNLECB_01199 or FAMNLECB_02235 or (FAMNLECB_03710 and FAMNLECB_03711 and FAMNLECB_03712 and FAMNLECB_03713) or (FAMNLECB_03711 and FAMNLECB_03712 and FAMNLECB_03713 and FAMNLECB_04388) | -
Cadmium (Cd+2) ABC transporter (periplasm) | ATP [cytosol] + Cadmium [cytosol] + H2O [cytosol] -> ADP [cytosol] + Cadmium [periplasm] + H+ [cytosol] + Phosphate [cytosol] | several | 3.6.3.3, 3.6.3.46 | FAMNLECB_03473 | -
Cadmium (+2) transport in via permease (no H+) | Cadmium [periplasm] -> Cadmium [cytosol] | several | - | FAMNLECB_02080 | -
Cadmium (Cd+2) transport out via proton antiport (periplasm) | Cadmium [cytosol] + H+ [periplasm] -> Cadmium [periplasm] + H+ [cytosol] | several | - | FAMNLECB_00323 or FAMNLECB_04386 | -
Chloride transport out via proton antiport (2:1) (periplasm) | 2 Chloride [cytosol] + H+ [periplasm] -> 2 Chloride [periplasm] + H+ [cytosol] | several | - | FAMNLECB_01186 or FAMNLECB_01936 or FAMNLECB_02812 | -
Chloride ion transport in via diffusion (periplasm) | Chloride [periplasm] -> Chloride [cytosol] | several | - | FAMNLECB_01186 | -
Cobalt (Co+2) ABC transporter (periplasm) | ATP [cytosol] + Co2+ [cytosol] + H2O [cytosol] -> ADP [cytosol] + Co2+ [periplasm] + H+ [cytosol] + Phosphate [cytosol] | several | - | FAMNLECB_03331 or FAMNLECB_03473 | -
Cobalt transport in via permease (no H+) | Co2+ [periplasm] -> Co2+ [cytosol] | several | - | FAMNLECB_02080 or FAMNLECB_04459 | -
Cobalt (Co+2) transport out via proton antiport (periplasm) | Co2+ [cytosol] + H+ [periplasm] -> Co2+ [periplasm] + H+ [cytosol] | several | - | FAMNLECB_00323 or FAMNLECB_04386 | -
Cobalt II transport via ABC system periplasm I | ATP [cytosol] + Co2+ [periplasm] + H2O [cytosol] -> ADP [cytosol] + Co2+ [cytosol] + H+ [cytosol] + Phosphate [cytosol] | several | - | FAMNLECB_03331 | -
Potassium ABC transporter (periplasm) | ATP [cytosol] + H2O [cytosol] + Potassium [periplasm] -> ADP [cytosol] + H+ [cytosol] + Potassium [cytosol] + Phosphate [cytosol] | several | 3.6.3.10, 3.6.3.12 | FAMNLECB_00363 or FAMNLECB_00365 or (FAMNLECB_00362 and FAMNLECB_00363 and FAMNLECB_00364) | -
Potassium transport out via proton antiport (periplasm) | H+ [periplasm] + Potassium [cytosol] -> H+ [cytosol] + Potassium [periplasm] | several | - | FAMNLECB_00220 or FAMNLECB_00627 or FAMNLECB_01832 or FAMNLECB_02431 or FAMNLECB_02502 or FAMNLECB_02967 or FAMNLECB_03370 | -
Potassium transport in via proton symport (periplasm) | H+ [periplasm] + Potassium [periplasm] -> H+ [cytosol] + Potassium [cytosol] | several | - | FAMNLECB_03122 or FAMNLECB_04579 or (FAMNLECB_03835 and FAMNLECB_04579) or (FAMNLECB_04430 and FAMNLECB_04579) or (FAMNLECB_02108 and FAMNLECB_03835 and FAMNLECB_04579) or (FAMNLECB_03835 and FAMNLECB_04430 and FAMNLECB_04579) | -
Manganese (Mn+2) transport out via proton antiport (periplasm) | H+ [periplasm] + Manganese [cytosol] -> H+ [cytosol] + Manganese [periplasm] | several | - | FAMNLECB_00323 or FAMNLECB_04386 | -
Manganese transport in via permease (no H+) | Manganese [periplasm] -> Manganese [cytosol] | several | - | FAMNLECB_02080 | -
Manganese Mn2 transport via ABC system periplasm | ATP [cytosol] + H2O [cytosol] + Manganese [periplasm] -> ADP [cytosol] + H+ [cytosol] + Manganese [cytosol] + Phosphate [cytosol] | several | 3.6.3.35 | FAMNLECB_01784 or FAMNLECB_02388 | -
Nickle (Ni+2) ABC transporter (periplasm) | ATP [cytosol] + H2O [cytosol] + Nickel [cytosol] -> ADP [cytosol] + H+ [cytosol] + Nickel [periplasm] + Phosphate [cytosol] | several | 3.6.3.24 | FAMNLECB_03473 | -
Nickel (+2) transport in via permease (no H+) | Nickel [periplasm] -> Nickel [cytosol] | several | - | FAMNLECB_02376 or FAMNLECB_04459 | -
Nickle (Ni+2) transport out via proton antiport (periplasm) | H+ [periplasm] + Nickel [cytosol] -> H+ [cytosol] + Nickel [periplasm] | several | - | FAMNLECB_00323 or FAMNLECB_04386 | -
Nickel transport via ABC system (uptake, periplasm) | ATP [cytosol] + H2O [cytosol] + Nickel [periplasm] -> ADP [cytosol] + H+ [cytosol] + Nickel [cytosol] + Phosphate [cytosol] | several | 3.6.3.24 | FAMNLECB_01634 or FAMNLECB_03331 | -
Nitrite transport in via proton symport, reversible (periplasm) | H+ [periplasm] + Nitrite [periplasm] -> H+ [cytosol] + Nitrite [cytosol] | several | - | FAMNLECB_02416 | -
Nitrate transport in via nitrite antiport (periplasm) | Nitrite [cytosol] + Nitrate [periplasm] -> Nitrite [periplasm] + Nitrate [cytosol] | several | - | FAMNLECB_01476 or FAMNLECB_02416 | -
Zinc (Zn+2) ABC transporter, efflux (periplasm) | ATP [cytosol] + H2O [cytosol] + Zinc [cytosol] -> ADP [cytosol] + H+ [cytosol] + Phosphate [cytosol] + Zinc [periplasm] | several | 3.6.3.5 | FAMNLECB_03473 | -
Zinc transport in via permease (no H+) | Zinc [periplasm] -> Zinc [cytosol] | several | - | FAMNLECB_02080 | -
Zinc (Zn+2) transport out via proton antiport (periplasm) | H+ [periplasm] + Zinc [cytosol] -> H+ [cytosol] + Zinc [periplasm] | several | - | FAMNLECB_00323 or FAMNLECB_04386 | -
Zinc (Zn+2) transport via ABC system (periplasm) | ATP [cytosol] + H2O [cytosol] + Zinc [periplasm] -> ADP [cytosol] + H+ [cytosol] + Phosphate [cytosol] + Zinc [cytosol] | several | 3.6.3.5 | FAMNLECB_00097 or FAMNLECB_01784 or FAMNLECB_03372 or (FAMNLECB_02573 and FAMNLECB_02576) or (FAMNLECB_02573 and FAMNLECB_02575 and FAMNLECB_02576) | -

Genes: FAMNLECB_00215, FAMNLECB_03682, FAMNLECB_02431, FAMNLECB_04008, FAMNLECB_03473, FAMNLECB_00323, FAMNLECB_04386, FAMNLECB_02080, FAMNLECB_01186, FAMNLECB_01936, FAMNLECB_02812, FAMNLECB_03331, FAMNLECB_04459, FAMNLECB_01912, FAMNLECB_00972, FAMNLECB_00461, FAMNLECB_00463, FAMNLECB_00464, FAMNLECB_00465, FAMNLECB_02115, FAMNLECB_02116, FAMNLECB_03739, FAMNLECB_00469, FAMNLECB_02989, FAMNLECB_00468, FAMNLECB_00105, FAMNLECB_01492, FAMNLECB_03422, FAMNLECB_03575, FAMNLECB_03626, FAMNLECB_02808, FAMNLECB_02026, FAMNLECB_01460, FAMNLECB_02093, FAMNLECB_02235, FAMNLECB_02236, FAMNLECB_02084, FAMNLECB_01749, FAMNLECB_04435, FAMNLECB_01932, FAMNLECB_01933, FAMNLECB_01934, FAMNLECB_04613, FAMNLECB_00363, FAMNLECB_00365, FAMNLECB_00362, FAMNLECB_00364, FAMNLECB_03122, FAMNLECB_04579, FAMNLECB_03835, FAMNLECB_04430, FAMNLECB_02108, FAMNLECB_00220, FAMNLECB_00627, FAMNLECB_01832, FAMNLECB_02502, FAMNLECB_02967, FAMNLECB_03370, FAMNLECB_02949, FAMNLECB_00029, FAMNLECB_01634, FAMNLECB_01784, FAMNLECB_02388, FAMNLECB_00973, FAMNLECB_00311, FAMNLECB_00312, FAMNLECB_00310, FAMNLECB_03710, FAMNLECB_03711, FAMNLECB_03712, FAMNLECB_03713, FAMNLECB_04388, FAMNLECB_02507, FAMNLECB_01810, FAMNLECB_00665, FAMNLECB_02376, FAMNLECB_02416, FAMNLECB_01476, FAMNLECB_03521, FAMNLECB_04319, FAMNLECB_03141, FAMNLECB_03142, FAMNLECB_03143, FAMNLECB_03144, FAMNLECB_00141, FAMNLECB_01206, FAMNLECB_01208, FAMNLECB_01198, FAMNLECB_01199, FAMNLECB_02441, FAMNLECB_03720, FAMNLECB_00097, FAMNLECB_03372, FAMNLECB_02573, FAMNLECB_02576, FAMNLECB_02575